Path2Models BMID000000140828: Cyanoamino acid metabolism
Organism: Erwinia amylovora (strain CFBP1430)
10 reactions and 15 genes.
The model assigns no subsystems; reactions are grouped by the KEGG pathway of their KEGG reaction, so a group may be only a fragment of its pathway. Arrows are two-way because the pipeline did not curate directions.

reaction | equation | compartment | EC | gene rule | PMID
MNXR2619_i: 5,10-Methylenetetrahydrofolate:glycine hydroxymethyltransferase | (6R)-5,10-methylenetetrahydrofolate + H2O + glycine <=> L-serine + (6S)-5,6,7,8-tetrahydrofolate | intracellular | 2.1.2.1 | EAMY_2604 or EAMY_0640 or MetaCyc_GCM3_2662_MONOMER | -
MNXR41383_i: (5-Glutamyl)-peptide:amino-acid 5-glutamyltransferase | H2O + gamma-Glutamyl-beta-cyanoalanine <=> H(+) + 3-cyano-L-alaninate + L-glutamate | intracellular | 2.3.2.2 | EAMY_0493 or EAMY_0856 or EAMY_3478 | -
MNXR59575_i: gamma-Glutamyl-beta-aminopropiononitrile amidohydrolase | H2O + gamma-glutamyl-beta-aminopropiononitrile <=> β-aminopropionitrile + L-glutamate | intracellular | 2.3.2.2 | EAMY_0493 or EAMY_0856 or EAMY_3478 | -
MNXR22682_i: RXN-5341.c | H2O + linamarin <=> beta-D-glucose + 2-hydroxy-2-methylpropanenitrile | intracellular | 3.2.1.21 | EAMY_1236 or MetaCyc_GCM3_524_MONOMER | -
MNXR23958_i: RXN-9674.c | beta-D-glucose + (2R)-2-hydroxy-2-methylbutanenitrile <=> lotaustralin + H2O | intracellular | 3.2.1.21 | EAMY_1236 or MetaCyc_GCM3_524_MONOMER | -
MNXR12066_i: RXN-9588.c | H2O + dhurrin <=> beta-D-glucose + (S)-4-hydroxymandelonitrile | intracellular | 3.2.1.-, 3.2.1.21 | EAMY_1236 | -
MNXR8496_i: amygdalin beta-glucosidase | H2O + (R)-amygdalin <=> (R)-prunasin + D-glucopyranose | intracellular | 3.2.1.117, 3.2.1.21 | EAMY_1236 | -
MNXR8497_i: (R)-Prunasin beta-D-glucohydrolase | H2O + (R)-prunasin <=> mandelonitrile + D-glucopyranose | intracellular | 3.2.1.118, 3.2.1.21 | EAMY_1236 | -
MNXR842_i: L-Asparagine amidohydrolase | NH4(+) + L-aspartate(1-) <=> L-asparagine zwitterion + H2O | intracellular | 3.5.1.1, 3.5.1.38, 3.5.5.4 | EAMY_1972 or EAMY_1139 or EAMY_3190 or MetaCyc_GCM3_1341_MONOMER or MetaCyc_GCM3_2024_MONOMER | -
MNXR844_i: L-aspartate:ammonia ligase (AMP-forming) | H(+) + diphosphate(3-) + AMP + L-asparagine zwitterion <=> NH4(+) + ATP + L-aspartate(1-) | intracellular | 6.3.1.1, 6.3.5.4 | EAMY_1139 or EAMY_1972 or EAMY_3190 or MetaCyc_GCM3_1188_MONOMER or MetaCyc_GCM3_3256_MONOMER | -